Cholesterol metabolism in Streptococcus anginosus SK1138
Subsystem of AGORA2 Streptococcus anginosus SK1138, a genome-scale metabolic model of Streptococcus anginosus SK1138, version 2.01. It holds 4 reactions and 4 genes.

- Dimethylallyl diphosphate + Isopentenyl diphosphate -> Geranyl diphosphate + Diphosphate in the cytosol. Dimethylallyltranstransferase (EC 2.5.1.1), encoded by unknown genes and HMPREF1126_RS04725 and unknown gene. Rhea 22411; KEGG R01658; MetaNetX MNXR97512.
- Geranyl diphosphate + Isopentenyl diphosphate -> Farnesyl diphosphate + Diphosphate in the cytosol. Geranyltranstransferase (EC 2.5.1.10), encoded by (HMPREF1126_RS04725 and unknown genes or HMPREF1126_RS04725. Rhea 19364; KEGG R02003; MetaNetX MNXR99634.
- Farnesyl diphosphate + Isopentenyl diphosphate -> Diphosphate + trans,trans,cis-Geranylgeranyl diphosphate in the cytosol. Farnesyltranstransferase (Trans, Trans, Cis-Geranylgeranyl Diphosphate-Generating) (EC 2.5.1.-), encoded by HMPREF1126_RS00220. MetaNetX MNXR99666.
- H+ + NADH + O2 + squalene -> (S)-2,3-epoxysqualene + H2O + NAD+ in the cytosol. Squalene epoxidase (nad[c]), encoded by WP_003038999.1 or WP_003040044.1. MetaNetX MNXR4898.